One subsystem of AGORA2 Haemophilus haemolyticus M21127, a genome-scale metabolic model of Haemophilus haemolyticus M21127, version 2.01: 16 reactions and 25 genes.
Reactions are grouped by the subsystem they have in other AGORA2 strains.

1. acetate kinase, EC 2.7.2.1
   Acetate + ATP <=> Acetyl phosphate + ADP  (cytoplasm)

2. phosphotransacetylase, EC 2.3.1.8
   Acetyl-CoA + phosphate <=> Acetyl phosphate + CoA  (cytoplasm)
   Genes: WP_005634864.1 or GGA_RS03820

3. (R)-Acetoin racemase
   (R)-Acetoin <=> (S)-Acetoin  (cytoplasm)
   Genes: WP_005635651.1 or GGA_RS01895

4. 2-Oxogluterate synthase, EC 1.2.4.2, 1.8.1.4, 2.3.1.61
   CO2 + NADH + Succinyl-CoA => 2-Oxoglutarate + CoA + NAD+  (cytoplasm)
   Genes: GGA_RS01035 or GGA_RS01040

5. S lactate acetaldehyde lyase formate forming
   L-lactate => Acetaldehyde + Formate  (cytoplasm)
   Genes: GGA_RS01265

6. Malic Enzyme (NADP), EC 1.1.1.40
   L-malate + NADP+ => CO2 + NADPH + Pyruvate  (cytoplasm)
   Genes: WP_005634768.1 or GGA_RS04030

7. D-Lactate Dehydrogenase, EC 1.1.1.28
   D-lactate + NAD+ <=> H+ + NADH + Pyruvate  (cytoplasm)
   Genes: GGA_RS05825 or GGA_RS05825

8. pyruvate formate lyase, EC 2.3.1.54
   CoA + Pyruvate => Acetyl-CoA + Formate  (cytoplasm)
   Genes: GGA_RS03065 or GGA_RS02195 or GGA_RS03055

9. Acetyl-CoA:carbon-dioxide ligase (ADP-forming), EC 6.4.1.2
   Acetyl-CoA + Carboxybiotin-carboxyl-carrier protein => Holocarboxylase (biotin covalent bound to Lys residue of apoC) + Malonyl-CoA  (cytoplasm)
   Genes: GGA_RS05980 and GGA_RS04090

10. Methylglyoxal Synthase, EC 4.2.3.3
   Dihydroxyacetone phosphate => methylglyoxal + phosphate  (cytoplasm)
   Genes: GGA_RS03985 or WP_005634792.1

11. Lactoylglutathione Lyase, EC 4.4.1.5
   Reduced glutathione + methylglyoxal => (R)-S-lactoylglutathionate(1-)  (cytoplasm)
   Genes: WP_005634145.1 or GGA_RS05555

12. Hydroxyacylglutathione Hydrolase, EC 3.1.2.6
   H2O + (R)-S-lactoylglutathionate(1-) => Reduced glutathione + H+ + D-lactate  (cytoplasm)
   Genes: WP_005634714.1 or GGA_RS04135

13. D-Lactate dehydrogenase irreversible, EC 1.1.2.4, 1.1.2.5
   2 Ferricytochrome c + D-lactate => 2 Ferrocytochrome C + 2 H+ + Pyruvate  (cytoplasm)
   Genes: GGA_RS05825

14. D-lactate dehydrogenase, EC 1.1.2.4
   D-lactate + Ubiquinone-8 => Pyruvate + Ubiquinol-8  (cytoplasm)
   Genes: GGA_RS05825

15. phosphoenolpyruvate carboxylase, reversible, EC 4.1.1.31
   H+ + Oxaloacetate + phosphate <=> CO2 + H2O + Phosphoenolpyruvate  (cytoplasm)
   Genes: WP_005635805.1 or GGA_RS01140

16. Pyrophosphate:acetate phosphotransferase
   Acetate + Diphosphate => Acetyl phosphate + phosphate  (cytoplasm)
   Genes: arcC [WP_005627271.1] or GGA_RS00150

Subsystem: Pyruvate metabolism